One subsystem of Path2Models BMID000000141287, a genome-scale metabolic model of Chlamydophila pneumoniae CWL029: 10 reactions and 10 genes.
The model assigns no subsystems; reactions are grouped by the KEGG pathway of their KEGG reaction, so a group may be only a fragment of its pathway. Arrows are two-way because the pipeline did not curate directions.

1. alpha-D-Glucose 6-phosphate ketol-isomerase, EC 5.3.1.9
   beta-D-fructofuranose 6-phosphate(2-) ⇌ alpha-D-glucose 6-phosphate(2-)  (intracellular)
   Genes: CPn1025 or MetaCyc_GHEY_1070_MONOMER
   KEGG R02740

2. alpha-D-Glucose 1-phosphate 1,6-phosphomutase, EC 5.4.2.10, 5.4.2.2, 5.4.2.5, 5.4.2.6, 5.4.2.8
   alpha-D-glucose 6-phosphate(2-) ⇌ alpha-D-glucose 1-phosphate(2-)  (intracellular)
   KEGG R00959

3. ATP:alpha-D-glucose-1-phosphate adenylyltransferase, EC 2.7.7.27
   H(+) + ATP + alpha-D-glucose 1-phosphate(2-) ⇌ diphosphate(3-) + ADP-D-glucose  (intracellular)
   Genes: CPn0607 or MetaCyc_GHEY_631_MONOMER
   KEGG R00948

4. ADP-glucose:1,4-alpha-D-glucan 4-alpha-D-glucosyltransferase, EC 2.4.1.21
   linear maltodextrin + ADP ⇌ ADP-D-glucose + linear maltodextrin  (intracellular)
   Genes: CPn0948
   KEGG R02421, R06049

5. 1,4-alpha-D-Glucan:1,4-alpha-D-glucan 6-alpha-D-(1,4-alpha-D-glucano)-transferase, EC 2.4.1.18
   linear maltodextrin ⇌ starch  (intracellular)
   Genes: CPn0475
   KEGG R02110, R06186

6. 1,4-alpha-D-Glucan:orthophosphate alpha-D-glucosyltransferase, EC 2.4.1.1
   linear maltodextrin + alpha-D-glucose 1-phosphate(2-) ⇌ starch + phosphate  (intracellular)
   Genes: CPn0307
   KEGG R02111, R06185

7. R09995
   alpha,alpha-trehalose ⇌ starch  (intracellular)
   Genes: CPn0388
   KEGG R09995

8. 1,4-alpha-D-Glucan:1,4-alpha-D-glucan 4-alpha-D-glycosyltransferase, EC 2.4.1.25
   maltose ⇌ D-glucopyranose + linear maltodextrin  (intracellular)
   Genes: CPn0326
   KEGG R05196, R06069

9. UTP:alpha-D-glucose-1-phosphate uridylyltransferase, EC 2.7.7.9
   H(+) + diphosphate(3-) + UDP-D-glucose(2-) ⇌ H(+) + UTP (3-) + alpha-D-glucose 1-phosphate(2-)  (intracellular)
   Genes: MetaCyc_GHEY_892_MONOMER
   KEGG R00289

10. maltose glucohydrolase, EC 3.2.1.20
   maltose + H2O ⇌ 2 alpha-D-glucose  (intracellular)
   Genes: CPn0326
   KEGG R00028, R06084

Subsystem: Starch and sucrose metabolism